Pathway: Vitamin B6 metabolism - Sphingobium sp. YG1
KEGG pathway spyg00750
Organism: Sphingobium sp. YG1 (Prokaryotes > Bacteria > Alphaproteobacteria > Sphingobium)
Projected from a reference pathway through KEGG orthologs, so not all of it need apply to this organism.
Class: Metabolism > Metabolism of cofactors and vitamins

Pyridoxal phosphate biosynthesis, erythrose-4P => pyridoxal-P (module M00124, partly present)
(1) D-Erythrose 4-phosphate <=> 4-Phospho-D-erythronate. Reaction R01825. No gene is listed for this step.
(2) 4-Phospho-D-erythronate <=> 2-Oxo-3-hydroxy-4-phosphobutanoate. Reaction R04210. No gene is listed for this step.
(3) 2-Oxo-3-hydroxy-4-phosphobutanoate <=> O-Phospho-4-hydroxy-L-threonine. O-Phospho-4-hydroxy-L-threonine + 2-Oxoglutarate <=> 2-Oxo-3-hydroxy-4-phosphobutanoate + L-Glutamate (R05085, EC 2.6.1.52). Catalysed by phosphoserine aminotransferase: YGS_C1P2992.
(4) O-Phospho-4-hydroxy-L-threonine => 2-Amino-3-oxo-4-phosphonooxybutyrate. O-Phospho-4-hydroxy-L-threonine + NAD+ <=> 2-Amino-3-oxo-4-phosphonooxybutyrate + NADH + H+ (R05681, EC 1.1.1.262). Catalysed by 4-hydroxythreonine-4-phosphate dehydrogenase: YGS_C1P0092.
(5) 2-Amino-3-oxo-4-phosphonooxybutyrate => 3-Amino-2-oxopropyl phosphate. 2-Amino-3-oxo-4-phosphonooxybutyrate <=> 3-Amino-2-oxopropyl phosphate + CO2 (R07406, EC 1.1.1.262). Catalysed by 4-hydroxythreonine-4-phosphate dehydrogenase: YGS_C1P0092.
(6) 3-Amino-2-oxopropyl phosphate => Pyridoxine phosphate. 3-Amino-2-oxopropyl phosphate + 1-Deoxy-D-xylulose 5-phosphate <=> Pyridoxine phosphate + Orthophosphate + 2 H2O (R05838, EC 2.6.99.2). Catalysed by pyridoxine 5-phosphate synthase: YGS_C1P2811.
(7) Pyridoxine phosphate => Pyridoxal phosphate. Pyridoxine phosphate + Oxygen <=> Hydrogen peroxide + Pyridoxal phosphate (R00278, EC 1.4.3.5). Catalysed by pyridoxamine 5'-phosphate oxidase: YGS_C1P3002.

Further reactions
  O-Phospho-4-hydroxy-L-threonine => 4-Hydroxy-L-threonine. O-Phospho-4-hydroxy-L-threonine + H2O <=> 4-Hydroxy-L-threonine + Orthophosphate (R05086, EC 4.2.3.1). Catalysed by threonine synthase: YGS_C1P1887, YGS_C1P2820.
  Pyridoxine <=> Pyridoxal. Pyridoxine + Oxygen <=> Pyridoxal + Hydrogen peroxide (R01711, EC 1.4.3.5). Catalysed by pyridoxamine 5'-phosphate oxidase: YGS_C1P3002.
  Pyridoxamine phosphate => Pyridoxal phosphate. Pyridoxamine phosphate + H2O + Oxygen <=> Pyridoxal phosphate + Ammonia + Hydrogen peroxide (R00277, EC 1.4.3.5). Catalysed by pyridoxamine 5'-phosphate oxidase: YGS_C1P3002.
  Pyridoxamine <=> Pyridoxal. Pyridoxamine + H2O + Oxygen <=> Pyridoxal + Ammonia + Hydrogen peroxide (R01710, EC 1.4.3.5). Catalysed by pyridoxamine 5'-phosphate oxidase: YGS_C1P3002.
